Reactions with no subsystem in Lactobacillus paracasei subsp paracasei 8700 2
Subsystem of AGORA2 Lactobacillus paracasei subsp paracasei 8700 2, a genome-scale metabolic model of Lactobacillus paracasei subsp paracasei 8700 2, version 2.01. It holds 2 reactions.

1. 4 hydroxybenzoate NADH oxygen oxidoreductase 1 hydroxylating decarboxylating
   4-hydroxybenzoate + 2 H+ + NADH + O2 → CO2 + H2O + Hydroquinone + NAD+  (cytoplasm)

2. biomass525
   0.0078094 acyl carrier protein + 0.092476 Peptidoglycan polymer (n subunits) + 0.50006 L-alanine + 0.0078094 S-Adenosyl-L-methionine + 0.28827 L-arginine + 0.23468 L-asparagine + 0.23468 L-aspartate + 40.1701 ATP + 0.0078094 calcium(2+) + 0.0078094 Chloride + 0.0078094 CoA + 0.0078094 Co2+ + 0.12988 CTP + 0.0078094 Cu2+ + 0.08898 L-cysteine + 0.011747 dATP + 0.011747 dCTP + 0.011747 dGTP + DNA replication + 0.011747 dTTP + 0.0078094 FAD + 0.0078094 Fe2+ + 0.0078094 Fe3+ + 0.25601 L-glutamine + 0.25601 L-glutamate + 0.5958 Glycine + 0.001806 glycerol teichoic acid (n=45), linked, unsubstituted + 0.001806 glycerol teichoic acid (n=45), linked, D-ala substituted + 0.001806 glycerol teichoic acid (n=45), linked, glucose substituted + 0.2091 GTP + 34.7965 H2O + 0.092623 L-histidine + 0.28255 L-isoleucine + 0.0078094 potassium + 0.43866 L-leucine + 0.33355 L-lysine + 0.14934 L-methionine + 0.0078094 magnesium + 0.0078094 Mn2+ + 0.0078094 NAD+ + 0.0078094 NADP+ + 0.18056 L-phenylalanine + 0.21543 L-proline + Protein biosynthesis + 0.0078094 Pyridoxal 5-phosphate + 0.0078094 Riboflavin + RNA transcription + 0.2097 L-serine + 0.0078094 sulfate + 0.001885 minor teichoic acid (acetylgalactosamine glucose phosphate, n=30) + 0.001806 teichuronic acid (GlcA + GalNac, 45 repeating unit) + 0.24665 L-threonine + 0.055157 L-tryptophan + 0.13425 L-tyrosine + 0.092476 Undecaprenyl diphosphate + 0.001806 UDP-D-glucuronate + 0.14027 UTP + 0.4116 L-valine + 0.0078094 Zinc → 0.092476 Peptidoglycan polymer (n-1 subunits) + 40 ADP + 0.0078094 apoprotein + Produced biomass + 40 H+ + 39.9922 phosphate + 0.6024 Diphosphate  (cytoplasm)